One subsystem of output_orthofinder_from_LF82 (PaulineGHG/aucomana), a genome-scale metabolic model of an organism or community that the file does not name: 15 reactions and 31 genes.

reaction | equation | compartment | EC | gene rule | PMID
acetate kinase | ATP + acetate ⇌ ADP + acetyl phosphate | cytosol | - | (EC042_2537) or (EC042_3407) | -
Phosphate acetyltransferase | phosphate + acetyl-CoA ⇌ acetyl phosphate + CoA | cytosol | - | EC042_2538 | -
alcohol dehydrogenase, propanol-preferring | ethanol + NAD+ ⇌ acetaldehyde + NADH + H+ | cytosol | - | EC042_1611 | -
D-lactate dehydrogenase | (R)-lactate + NAD+ ⇌ pyruvate + NADH + H+ | cytosol | - | (EC042_2366) or (EC042_1527) | -
Formate acetyltransferase 2 | formate + acetyl-CoA ⇌ pyruvate + CoA | cytosol | - | (EC042_0912) or (EC042_0993) or (EC042_4326) | -
Formate hydrogenlyase | H+ + formate → CO2 + H2 | cytosol | - | (EC042_2917) or (EC042_2913) or (EC042_2918) or (EC042_2914) or (EC042_2916) or (EC042_2688 and EC042_2915) | -
Fumarate hydratase class II | (S)-malate ⇌ H2O + fumarate | cytosol | - | (EC042_4487) or (EC042_1779) or (EC042_1780) | -
Fumarate reductase | a menaquinol + fumarate ⇌ a menaquinone + succinate | cytosol | - | (EC042_4627) or (EC042_4629) or (EC042_4628) or (EC042_4630) | -
Malate dehydrogenase | (S)-malate + NAD+ ⇌ oxaloacetate + NADH + H+ | cytosol | - | EC042_3521 | -
Citrate synthase | acetyl-CoA + H2O + oxaloacetate → citrate + CoA + H+ | cytosol | - | EC042_0737 | -
aconitate hydratase 2 | citrate ⇌ cis-aconitate + H2O | cytosol | - | (EC042_1401) or (EC042_0117) | -
cis-aconitate hydratase | cis-aconitate + H2O ⇌ D-threo-isocitrate | cytosol | - | (EC042_1401) or (EC042_0117) | -
Isocitrate dehydrogenase [NadP] | D-threo-isocitrate + NADP+ ⇌ 2-oxoglutarate + CO2 + NADPH | cytosol | - | EC042_1207 | -
Phosphoenolpyruvate carboxylase | phosphoenolpyruvate + hydrogencarbonate → phosphate + oxaloacetate | cytosol | - | EC042_4331 | -
Pyruvate kinase II | H+ + phosphoenolpyruvate + ADP → pyruvate + ATP | cytosol | - | (EC042_2021) or (EC042_1843) | -

Subsystem: mixed acid fermentation